L-histidine degradation II in an organism or community that the file does not name
Subsystem of filtered-Reactions.tbl (DriesClose/Validation-PaRMMoSaHN), a genome-scale metabolic model of an organism or community that the file does not name. It holds 3 reactions and 10 genes.

- L-Histidine → NH3 + Urocanate in the cytosol. L-histidine ammonia-lyase (urocanate-forming) (EC 4.3.1.3), encoded by OCPOBL_01410 or OCPOBL_11420 or OCPOBL_11455 or OCPOBL_11550 or OCPOBL_14640 or OCPOBL_25810. KEGG R01168; MetaNetX MNXR100639.
- H2O + Urocanate → H+ + 4-Imidazolone-5-propanoate in the cytosol. 4,5-Dihydro-4-oxo-5-imidazolepropanoate hydro-lyase (EC 4.2.1.49), encoded by OCPOBL_01395 or OCPOBL_11375 or OCPOBL_11525. KEGG R02914; MetaNetX MNXR105150.
- H+ + H2O + 4-Imidazolone-5-propanoate → N-Formimino-L-glutamate in the cytosol. 4-imidazolone-5-propanoate amidohydrolase (EC 3.5.2.7), encoded by OCPOBL_11370. KEGG R02288; MetaNetX MNXR100896.

Genes: OCPOBL_01410, OCPOBL_11420, OCPOBL_11455, OCPOBL_11550, OCPOBL_14640, OCPOBL_25810, OCPOBL_11370, OCPOBL_01395, OCPOBL_11375, OCPOBL_11525